AGORA2 Streptococcus mutans TCI 196: Drug metabolism
Organism: Streptococcus mutans TCI 196
4 reactions and 4 genes.

reaction | equation | compartment | EC | gene rule | PMID
Chloramphenicol Microbiota nitroreduction | Chloramphenicol + H+ + NADPH ⇌ H2O + NADP+ + Nitrosochloramphenicol | cytosol | - | 1074151.3.1041.peg or 1074151.3.1341.peg or 1074151.3.257.peg | -
Clonazepam Microbiota nitroreduction | Clonazepam + 3 H+ + 3 NADPH ⇌ 7-Aminoclonazepam + 2 H2O + 3 NADP+ | cytosol | - | 1074151.3.1041.peg or 1074151.3.1341.peg or 1074151.3.257.peg | -
Cytidine Deaminase (Gemcitabine) | Gemcitabine + H2O + H+ → 2,2-Difluorodeoxyuridine + Ammonium | cytosol | - | 1074151.3.948.peg | -
Nitrazepam Microbiota nitroreduction | 3 H+ + 3 NADPH + Nitrazepam, Benzalin, Neozepam ⇌ 7-Amino Nitrozepam + 2 H2O + 3 NADP+ | cytosol | - | 1074151.3.1041.peg or 1074151.3.1341.peg or 1074151.3.257.peg | -

Genes: 1074151.3.1041.peg, 1074151.3.1341.peg, 1074151.3.257.peg, 1074151.3.948.peg